Carnitine shuttle (mitochondrial) in Homo sapiens
Subsystem of model (SysBioChalmers/EnzymeConstrained_humanModels), a genome-scale metabolic model of Homo sapiens. It holds 109 reactions and 6 genes.

1. HMR_0161, EC 2.3.1.7
   CoA + O-butanoylcarnitine <-> butyryl-CoA + L-carnitine  (mitochondria)
   Genes: CRAT or CPT2
   Evidence: PMID 12133002, 4475632, 5810070

2. HMR_0160
   L-carnitine [cytosol] + O-butanoylcarnitine [mitochondria] <-> L-carnitine [mitochondria] + O-butanoylcarnitine [cytosol]
   Genes: SLC25A20
   Evidence: PMID 14598172, 18406340, 6361812, 8132483, 1735445, 1988962, 2351134, 2355017, 7892212

3. HMR_0162
   L-carnitine [mitochondria] + L-octanoylcarnitine [cytosol] <-> L-carnitine [cytosol] + L-octanoylcarnitine [mitochondria]
   Genes: SLC25A20
   Evidence: PMID 14598172, 18406340, 6361812, 8132483, 1735445, 1988962, 2351134, 2355017, 7892212

4. HMR_2596
   L-carnitine [cytosol] + O-propanoylcarnitine [mitochondria] <-> L-carnitine [mitochondria] + O-propanoylcarnitine [cytosol]
   Genes: SLC25A20 or SLC25A29
   Evidence: PMID 14598172, 18406340, 6361812, 8132483, 1735445, 1988962, 2351134, 2355017, 7892212

5. HMR_0163, EC 2.3.1.137
   CoA + L-octanoylcarnitine <-> L-carnitine + octanoyl-CoA  (mitochondria)
   Genes: CROT
   Evidence: PMID 1735445, 1988962, 2355017, 6361812, 7892212

6. HMR_2592
   L-carnitine [mitochondria] + O-acetylcarnitine [cytosol] -> L-carnitine [cytosol] + O-acetylcarnitine [mitochondria]
   Genes: SLC25A20 or SLC25A29
   Evidence: PMID 14598172, 18406340, 6361812, 8132483, 1735445, 1988962, 2351134, 2355017, 7892212

7. HMR 2603 (HMR_2603)
   dodecanoylcarnitine [mitochondria] + L-carnitine [cytosol] <-> dodecanoylcarnitine [cytosol] + L-carnitine [mitochondria]
   Genes: SLC25A20 or SLC25A29 or SLC22A4

8. HMR_2593, EC 2.3.1.7
   CoA + O-acetylcarnitine <-> acetyl-CoA + L-carnitine  (mitochondria)
   Genes: CRAT or CPT2
   Evidence: PMID 14598172, 2351134, 6361812, 8132483

9. HMR_2598, EC 2.3.1.7
   CoA + O-propanoylcarnitine <-> L-carnitine + propanoyl-CoA  (mitochondria)
   Genes: CRAT or CPT2
   Evidence: PMID 12133002, 4475632, 5810070

10. HMR_2600
   L-carnitine [mitochondria] + malonyl-carnitin [cytosol] -> L-carnitine [cytosol] + malonyl-carnitin [mitochondria]
   Genes: SLC25A20 or SLC25A29 or SLC22A4
   Evidence: PMID 14598172, 18406340, 6361812, 8132483, 1735445, 1988962, 2351134, 2355017, 7892212

11. HMR_2606
   L-carnitine [cytosol] + tridecanoylcarnitine [mitochondria] <-> L-carnitine [mitochondria] + tridecanoylcarnitine [cytosol]
   Genes: SLC25A20 or SLC25A29 or SLC22A4

12. HMR_2601, EC 2.3.1.7
   CoA + malonyl-carnitin <-> L-carnitine + malonyl-CoA  (mitochondria)
   Genes: CRAT or CPT2
   Evidence: PMID 1735445, 1988962, 2355017, 6361812, 7892212

13. Carnitine O-Acetyltransferase (HMR_2604), EC 2.3.1.7
   CoA + dodecanoylcarnitine <-> lauroyl-CoA + L-carnitine  (mitochondria)
   Genes: CRAT or CPT2

14. HMR_2607, EC 2.3.1.7
   CoA + tridecanoylcarnitine <-> L-carnitine + tridecanoyl-CoA  (mitochondria)
   Genes: CRAT or CPT2

15. HMR 2609 (HMR_2609)
   L-carnitine [cytosol] + tetradecanoylcarnitine [mitochondria] <-> L-carnitine [mitochondria] + tetradecanoylcarnitine [cytosol]
   Genes: SLC25A20 or SLC25A29 or SLC22A4

16. Carnitine O-Acetyltransferase (HMR_2610), EC 2.3.1.7
   CoA + tetradecanoylcarnitine <-> L-carnitine + myristoyl-CoA  (mitochondria)
   Genes: CRAT or CPT2

17. HMR_2612
   L-carnitine [cytosol] + tetradecenoylcarnitine(5) [mitochondria] <-> L-carnitine [mitochondria] + tetradecenoylcarnitine(5) [cytosol]
   Genes: SLC25A20 or SLC25A29 or SLC22A4

18. Carnitine O-Acetyltransferase (HMR_2613), EC 2.3.1.7
   (9E)-tetradecenoyl-CoA + L-carnitine <-> CoA + tetradecenoylcarnitine(5)  (mitochondria)
   Genes: CRAT or CPT2

19. HMR_2616
   L-carnitine [cytosol] + tetradecenoylcarnitine(7) [mitochondria] <-> L-carnitine [mitochondria] + tetradecenoylcarnitine(7) [cytosol]
   Genes: SLC25A20 or SLC25A29 or SLC22A4

20. HMR_2618, EC 2.3.1.7
   (7Z)-tetradecenoyl-CoA + L-carnitine <-> CoA + tetradecenoylcarnitine(7)  (mitochondria)
   Genes: CRAT or CPT2

21. HMR 2621 (HMR_2621)
   L-carnitine [cytosol] + tetradecenoylcarnitine(9) [mitochondria] <-> L-carnitine [mitochondria] + tetradecenoylcarnitine(9) [cytosol]
   Genes: SLC25A20 or SLC25A29 or SLC22A4

22. Carnitine O-Acetyltransferase (HMR_2622), EC 2.3.1.7
   5-tetradecenoyl-CoA + L-carnitine <-> CoA + tetradecenoylcarnitine(9)  (mitochondria)
   Genes: CRAT or CPT2

23. HMR 2624 (HMR_2624)
   L-carnitine [cytosol] + pentadecanoylcarnitine [mitochondria] <-> L-carnitine [mitochondria] + pentadecanoylcarnitine [cytosol]
   Genes: SLC25A20 or SLC25A29 or SLC22A4

24. HMR_2625, EC 2.3.1.7
   CoA + pentadecanoylcarnitine <-> L-carnitine + pentadecanoyl-CoA  (mitochondria)
   Genes: CRAT or CPT2

25. HMR_2629
   L-carnitine [cytosol] + L-palmitoylcarnitine [mitochondria] <-> L-carnitine [mitochondria] + L-palmitoylcarnitine [cytosol]
   Genes: SLC25A20 or SLC25A29 or SLC22A4
   Evidence: PMID 14598172, 18406340, 6361812, 8132483, 1735445, 1988962, 2351134, 2355017, 7892212, 9399886

26. HMR_2630, EC 2.3.1.7
   CoA + L-palmitoylcarnitine <-> L-carnitine + palmitoyl-CoA  (mitochondria)
   Genes: CRAT or CPT2
   Evidence: PMID 1735445, 1988962, 2355017, 6361812, 7892212, 7711730

27. HMR 2634 (HMR_2634)
   hexadecenoylcarnitine(9) [mitochondria] + L-carnitine [cytosol] <-> hexadecenoylcarnitine(9) [cytosol] + L-carnitine [mitochondria]
   Genes: SLC25A20 or SLC25A29 or SLC22A4

28. Carnitine O-Acetyltransferase (HMR_2635), EC 2.3.1.7
   7-hexadecenoyl-CoA + L-carnitine <-> CoA + hexadecenoylcarnitine(9)  (mitochondria)
   Genes: CRAT or CPT2

29. HMR_2638
   L-carnitine [cytosol] + palmitoleoyl-carnitine [mitochondria] <-> L-carnitine [mitochondria] + palmitoleoyl-carnitine [cytosol]
   Genes: SLC25A20 or SLC25A29 or SLC22A4
   Evidence: PMID 14598172, 18406340, 6361812, 8132483, 1735445, 1988962, 2351134, 2355017, 7892212

30. HMR_2640, EC 2.3.1.7
   CoA + palmitoleoyl-carnitine <-> L-carnitine + palmitoleoyl-CoA  (mitochondria)
   Genes: CRAT or CPT2
   Evidence: PMID 1735445, 1988962, 2355017, 6361812, 7892212

31. HMR 2644 (HMR_2644)
   heptadecanoylcarnitine [mitochondria] + L-carnitine [cytosol] <-> heptadecanoylcarnitine [cytosol] + L-carnitine [mitochondria]
   Genes: SLC25A20 or SLC25A29 or SLC22A4

32. HMR_2646, EC 2.3.1.7
   CoA + heptadecanoylcarnitine <-> heptadecanoyl-CoA + L-carnitine  (mitochondria)
   Genes: CRAT or CPT2

33. HMR 2649 (HMR_2649)
   heptadecenoylcarnitine(7) [mitochondria] + L-carnitine [cytosol] <-> heptadecenoylcarnitine(7) [cytosol] + L-carnitine [mitochondria]
   Genes: SLC25A20 or SLC25A29 or SLC22A4

34. Carnitine O-Acetyltransferase (HMR_2650), EC 2.3.1.7
   (10Z)-heptadecenoyl-CoA + L-carnitine <-> CoA + heptadecenoylcarnitine(7)  (mitochondria)
   Genes: CRAT or CPT2

35. HMR 2652 (HMR_2652)
   heptadecenoylcarnitine(8) [mitochondria] + L-carnitine [cytosol] <-> heptadecenoylcarnitine(8) [cytosol] + L-carnitine [mitochondria]
   Genes: SLC25A20 or SLC25A29 or SLC22A4

36. Carnitine O-Acetyltransferase (HMR_2653), EC 2.3.1.7
   9-heptadecenoyl-CoA + L-carnitine <-> CoA + heptadecenoylcarnitine(8)  (mitochondria)
   Genes: CRAT or CPT2

37. HMR_2655
   L-carnitine [cytosol] + stearoylcarnitine [mitochondria] <-> L-carnitine [mitochondria] + stearoylcarnitine [cytosol]
   Genes: SLC25A20 or SLC25A29 or SLC22A4

38. HMR_2656, EC 2.3.1.7
   CoA + stearoylcarnitine <-> L-carnitine + stearoyl-CoA  (mitochondria)
   Genes: CRAT or CPT2

39. HMR_2658
   L-carnitine [cytosol] + octadecenoylcarnitine(5) [mitochondria] <-> L-carnitine [mitochondria] + octadecenoylcarnitine(5) [cytosol]
   Genes: SLC25A20 or SLC25A29 or SLC22A4

40. Carnitine O-Acetyltransferase (HMR_2659), EC 2.3.1.7
   (13Z)-octadecenoyl-CoA + L-carnitine <-> CoA + octadecenoylcarnitine(5)  (mitochondria)
   Genes: CRAT or CPT2

41. HMR 2661 (HMR_2661)
   L-carnitine [cytosol] + octadecenoylcarnitine(7) [mitochondria] <-> L-carnitine [mitochondria] + octadecenoylcarnitine(7) [cytosol]
   Genes: SLC25A20 or SLC25A29 or SLC22A4

42. HMR_2662, EC 2.3.1.7
   CoA + octadecenoylcarnitine(7) <-> cis-vaccenoyl-CoA + L-carnitine  (mitochondria)
   Genes: CRAT or CPT2

43. HMR_2664
   L-carnitine [cytosol] + L-oleoylcarnitine [mitochondria] <-> L-carnitine [mitochondria] + L-oleoylcarnitine [cytosol]
   Genes: SLC25A20 or SLC25A29 or SLC22A4
   Evidence: PMID 14598172, 18406340, 6361812, 8132483, 1735445, 1988962, 2351134, 2355017, 7892212

44. HMR_2665, EC 2.3.1.7
   CoA + L-oleoylcarnitine <-> L-carnitine + oleoyl-CoA  (mitochondria)
   Genes: CRAT or CPT2
   Evidence: PMID 1735445, 1988962, 2355017, 6361812, 7892212

45. HMR 2667 (HMR_2667)
   (9E)-octadecenoylcarnitine [cytosol] + L-carnitine [mitochondria] <-> (9E)-octadecenoylcarnitine [mitochondria] + L-carnitine [cytosol]
   Genes: SLC25A20 or SLC25A29 or SLC22A4

46. Carnitine O-Acetyltransferase (HMR_2668), EC 2.3.1.7
   (9E)-octadecenoyl-CoA + L-carnitine <-> (9E)-octadecenoylcarnitine + CoA  (mitochondria)
   Genes: CRAT or CPT2

47. HMR 2670 (HMR_2670)
   L-carnitine [cytosol] + octadecenoylcarnitine(11) [mitochondria] <-> L-carnitine [mitochondria] + octadecenoylcarnitine(11) [cytosol]
   Genes: SLC25A20 or SLC25A29 or SLC22A4

48. Carnitine O-Acetyltransferase (HMR_2671), EC 2.3.1.7
   (7Z)-octadecenoyl-CoA + L-carnitine <-> CoA + octadecenoylcarnitine(11)  (mitochondria)
   Genes: CRAT or CPT2

49. HMR 2673 (HMR_2673)
   (6Z,9Z)-octadecadienoylcarnitine [cytosol] + L-carnitine [mitochondria] <-> (6Z,9Z)-octadecadienoylcarnitine [mitochondria] + L-carnitine [cytosol]
   Genes: SLC25A20 or SLC25A29 or SLC22A4

50. HMR_2674, EC 2.3.1.7
   (6Z,9Z)-octadecadienoyl-CoA + L-carnitine <-> (6Z,9Z)-octadecadienoylcarnitine + CoA  (mitochondria)
   Genes: CRAT or CPT2

51. HMR 2676 (HMR_2676)
   L-carnitine [cytosol] + nonadecanoylcarnitine [mitochondria] <-> L-carnitine [mitochondria] + nonadecanoylcarnitine [cytosol]
   Genes: SLC25A20 or SLC25A29 or SLC22A4

52. Carnitine O-Acetyltransferase (HMR_2677), EC 2.3.1.7
   CoA + nonadecanoylcarnitine <-> L-carnitine + nonadecanoyl-CoA  (mitochondria)
   Genes: CRAT or CPT2

53. HMR 2679 (HMR_2679)
   eicosanoylcarnitine [mitochondria] + L-carnitine [cytosol] <-> eicosanoylcarnitine [cytosol] + L-carnitine [mitochondria]
   Genes: SLC25A20 or SLC25A29 or SLC22A4

54. HMR_2680, EC 2.3.1.7
   CoA + eicosanoylcarnitine <-> eicosanoyl-CoA + L-carnitine  (mitochondria)
   Genes: CRAT or CPT2

55. HMR 2682 (HMR_2682)
   eicosenoylcarnitine(7) [mitochondria] + L-carnitine [cytosol] <-> eicosenoylcarnitine(7) [cytosol] + L-carnitine [mitochondria]
   Genes: SLC25A20 or SLC25A29 or SLC22A4

56. Carnitine O-Acetyltransferase (HMR_2683), EC 2.3.1.7
   (13Z)-eicosenoyl-CoA + L-carnitine <-> CoA + eicosenoylcarnitine(7)  (mitochondria)
   Genes: CRAT or CPT2

57. HMR 2685 (HMR_2685)
   eicosenoylcarnitine(9) [mitochondria] + L-carnitine [cytosol] <-> eicosenoylcarnitine(9) [cytosol] + L-carnitine [mitochondria]
   Genes: SLC25A20 or SLC25A29 or SLC22A4

58. Carnitine O-Acetyltransferase (HMR_2686), EC 2.3.1.7
   (11Z)-eicosenoyl-CoA + L-carnitine <-> CoA + eicosenoylcarnitine(9)  (mitochondria)
   Genes: CRAT or CPT2

59. HMR 2688 (HMR_2688)
   eicosenoylcarnitine(11) [mitochondria] + L-carnitine [cytosol] <-> eicosenoylcarnitine(11) [cytosol] + L-carnitine [mitochondria]
   Genes: SLC25A20 or SLC25A29 or SLC22A4

60. Carnitine O-Acetyltransferase (HMR_2689), EC 2.3.1.7
   9-eicosenoyl-CoA + L-carnitine <-> CoA + eicosenoylcarnitine(11)  (mitochondria)
   Genes: CRAT or CPT2

61. HMR 2691 (HMR_2691)
   (8Z,11Z)-eicosadienoylcarnitine [cytosol] + L-carnitine [mitochondria] <-> (8Z,11Z)-eicosadienoylcarnitine [mitochondria] + L-carnitine [cytosol]
   Genes: SLC25A20 or SLC25A29 or SLC22A4

62. Carnitine O-Acetyltransferase (HMR_2692), EC 2.3.1.7
   (8Z,11Z)-eicosadienoyl-CoA + L-carnitine <-> (8Z,11Z)-eicosadienoylcarnitine + CoA  (mitochondria)
   Genes: CRAT or CPT2

63. HMR 2695 (HMR_2695)
   (5Z,8Z,11Z)-eicosatrienoylcarnitine [cytosol] + L-carnitine [mitochondria] <-> (5Z,8Z,11Z)-eicosatrienoylcarnitine [mitochondria] + L-carnitine [cytosol]
   Genes: SLC25A20 or SLC25A29 or SLC22A4

64. Carnitine O-Acetyltransferase (HMR_2697), EC 2.3.1.7
   (5Z,8Z,11Z)-eicosatrienoyl-CoA + L-carnitine <-> (5Z,8Z,11Z)-eicosatrienoylcarnitine + CoA  (mitochondria)
   Genes: CRAT or CPT2

65. HMR 2700 (HMR_2700)
   heneicosanoylcarnitine [mitochondria] + L-carnitine [cytosol] <-> heneicosanoylcarnitine [cytosol] + L-carnitine [mitochondria]
   Genes: SLC25A20 or SLC25A29 or SLC22A4

66. Carnitine O-Acetyltransferase (HMR_2701), EC 2.3.1.7
   CoA + heneicosanoylcarnitine <-> heneicosanoyl-CoA + L-carnitine  (mitochondria)
   Genes: CRAT or CPT2

67. HMR 2703 (HMR_2703)
   docosanoylcarnitine [mitochondria] + L-carnitine [cytosol] <-> docosanoylcarnitine [cytosol] + L-carnitine [mitochondria]
   Genes: SLC25A20 or SLC25A29 or SLC22A4

68. Carnitine O-Acetyltransferase (HMR_2704), EC 2.3.1.7
   CoA + docosanoylcarnitine <-> docosanoyl-CoA + L-carnitine  (mitochondria)
   Genes: CRAT or CPT2

69. HMR 2706 (HMR_2706)
   docosenoylcarnitine [mitochondria] + L-carnitine [cytosol] <-> docosenoylcarnitine [cytosol] + L-carnitine [mitochondria]
   Genes: SLC25A20 or SLC25A29 or SLC22A4

70. Carnitine O-Acetyltransferase (HMR_2707), EC 2.3.1.7
   (13Z)-docosenoyl-CoA + L-carnitine <-> CoA + docosenoylcarnitine  (mitochondria)
   Genes: CRAT or CPT2

71. HMR 2709 (HMR_2709)
   docosenoylcarnitine(11) [mitochondria] + L-carnitine [cytosol] <-> docosenoylcarnitine(11) [cytosol] + L-carnitine [mitochondria]
   Genes: SLC25A20 or SLC25A29 or SLC22A4

72. Carnitine O-Acetyltransferase (HMR_2710), EC 2.3.1.7
   (11Z)-docosenoyl-CoA + L-carnitine <-> CoA + docosenoylcarnitine(11)  (mitochondria)
   Genes: CRAT or CPT2

73. HMR 2712 (HMR_2712)
   L-carnitine [cytosol] + octadecatrienoylcarnitine [mitochondria] <-> L-carnitine [mitochondria] + octadecatrienoylcarnitine [cytosol]
   Genes: SLC25A20 or SLC25A29 or SLC22A4

74. Carnitine O-Acetyltransferase (HMR_2713), EC 2.3.1.7
   CoA + octadecatrienoylcarnitine <-> L-carnitine + linolenoyl-CoA  (mitochondria)
   Genes: CRAT or CPT2

75. HMR 2715 (HMR_2715)
   (6Z,9Z,12Z,15Z)-octadecatetraenoylcarnitine [cytosol] + L-carnitine [mitochondria] <-> (6Z,9Z,12Z,15Z)-octadecatetraenoylcarnitine [mitochondria] + L-carnitine [cytosol]
   Genes: SLC25A20 or SLC25A29 or SLC22A4

76. HMR_2716, EC 2.3.1.7
   (6Z,9Z,12Z,15Z)-octadecatetraenoyl-CoA + L-carnitine <-> (6Z,9Z,12Z,15Z)-octadecatetraenoylcarnitine + CoA  (mitochondria)
   Genes: CRAT or CPT2

77. HMR 2718 (HMR_2718)
   (8Z,11Z,14Z,17Z)-eicosatetraenoylcarnitine [cytosol] + L-carnitine [mitochondria] <-> (8Z,11Z,14Z,17Z)-eicosatetraenoylcarnitine [mitochondria] + L-carnitine [cytosol]
   Genes: SLC25A20 or SLC25A29 or SLC22A4

78. HMR_2719, EC 2.3.1.7
   (8Z,11Z,14Z,17Z)-eicosatetraenoyl-CoA + L-carnitine <-> (8Z,11Z,14Z,17Z)-eicosatetraenoylcarnitine + CoA  (mitochondria)
   Genes: CRAT or CPT2

79. HMR 2722 (HMR_2722)
   (5Z,8Z,11Z,14Z,17Z)-eicosapentaenoylcarnitine [cytosol] + L-carnitine [mitochondria] <-> (5Z,8Z,11Z,14Z,17Z)-eicosapentaenoylcarnitine [mitochondria] + L-carnitine [cytosol]
   Genes: SLC25A20 or SLC25A29 or SLC22A4

80. HMR_2724, EC 2.3.1.7
   (5Z,8Z,11Z,14Z,17Z)-eicosapentaenoyl-CoA + L-carnitine <-> (5Z,8Z,11Z,14Z,17Z)-eicosapentaenoylcarnitine + CoA  (mitochondria)
   Genes: CRAT or CPT2

81. HMR 2727 (HMR_2727)
   (7Z,10Z,13Z,16Z,19Z)-docosapentaenoylcarnitine [cytosol] + L-carnitine [mitochondria] <-> (7Z,10Z,13Z,16Z,19Z)-docosapentaenoylcarnitine [mitochondria] + L-carnitine [cytosol]
   Genes: SLC25A20 or SLC25A29 or SLC22A4

82. HMR_2729, EC 2.3.1.7
   (7Z,10Z,13Z,16Z,19Z)-docosapentaenoyl-CoA + L-carnitine <-> (7Z,10Z,13Z,16Z,19Z)-docosapentaenoylcarnitine + CoA  (mitochondria)
   Genes: CRAT or CPT2

83. HMR 2731 (HMR_2731)
   docosahexaenoylcarnitine [mitochondria] + L-carnitine [cytosol] <-> docosahexaenoylcarnitine [cytosol] + L-carnitine [mitochondria]
   Genes: SLC25A20 or SLC25A29 or SLC22A4

84. HMR_2732, EC 2.3.1.7
   (4Z,7Z,10Z,13Z,16Z,19Z)-docosahexaenoyl-CoA + L-carnitine <-> CoA + docosahexaenoylcarnitine  (mitochondria)
   Genes: CRAT or CPT2

85. HMR 2734 (HMR_2734)
   (11Z,14Z,17Z)-eicosatrienoylcarnitine [cytosol] + L-carnitine [mitochondria] <-> (11Z,14Z,17Z)-eicosatrienoylcarnitine [mitochondria] + L-carnitine [cytosol]
   Genes: SLC25A20 or SLC25A29 or SLC22A4

86. Carnitine O-Acetyltransferase (HMR_2735), EC 2.3.1.7
   (11Z,14Z,17Z)-eicosatrienoyl-CoA + L-carnitine <-> (11Z,14Z,17Z)-eicosatrienoylcarnitine + CoA  (mitochondria)
   Genes: CRAT or CPT2

87. HMR 2737 (HMR_2737)
   13,16,19-docosatrienoylcarnitine [cytosol] + L-carnitine [mitochondria] <-> 13,16,19-docosatrienoylcarnitine [mitochondria] + L-carnitine [cytosol]
   Genes: SLC25A20 or SLC25A29 or SLC22A4

88. Carnitine O-Acetyltransferase (HMR_2738), EC 2.3.1.7
   13,16,19-docosatrienoyl-CoA + L-carnitine <-> 13,16,19-docosatrienoylcarnitine + CoA  (mitochondria)
   Genes: CRAT or CPT2

89. HMR 2740 (HMR_2740)
   10,13,16,19-docosatetraenoylcarnitine [cytosol] + L-carnitine [mitochondria] <-> 10,13,16,19-docosatetraenoylcarnitine [mitochondria] + L-carnitine [cytosol]
   Genes: SLC25A20 or SLC25A29 or SLC22A4

90. Carnitine O-Acetyltransferase (HMR_2741), EC 2.3.1.7
   10,13,16,19-docosatetraenoyl-CoA + L-carnitine <-> 10,13,16,19-docosatetraenoylcarnitine + CoA  (mitochondria)
   Genes: CRAT or CPT2

91. HMR_2744
   L-carnitine [cytosol] + linoleic-carnitine [mitochondria] <-> L-carnitine [mitochondria] + linoleic-carnitine [cytosol]
   Genes: SLC25A20 or SLC25A29 or SLC22A4

92. HMR_2748
   gamma-linolenoylcarnitine [mitochondria] + L-carnitine [cytosol] <-> gamma-linolenoylcarnitine [cytosol] + L-carnitine [mitochondria]
   Genes: SLC25A20 or SLC25A29 or SLC22A4

93. HMR_2750, EC 2.3.1.7
   CoA + gamma-linolenoylcarnitine <-> gamma-linolenoyl-CoA + L-carnitine  (mitochondria)
   Genes: CRAT or CPT2

94. HMR 2753 (HMR_2753)
   eicosatrienoylcarnitine [mitochondria] + L-carnitine [cytosol] <-> eicosatrienoylcarnitine [cytosol] + L-carnitine [mitochondria]
   Genes: SLC25A20 or SLC25A29 or SLC22A4

95. HMR_2754, EC 2.3.1.7
   CoA + eicosatrienoylcarnitine <-> dihomo-gamma-linolenoyl-CoA + L-carnitine  (mitochondria)
   Genes: CRAT or CPT2

96. HMR 2757 (HMR_2757)
   arachidonyl-carnitine [mitochondria] + L-carnitine [cytosol] <-> arachidonyl-carnitine [cytosol] + L-carnitine [mitochondria]
   Genes: SLC25A20 or SLC25A29 or SLC22A4

97. HMR_2758, EC 2.3.1.7
   arachidonyl-carnitine + CoA <-> arachidonyl-CoA + L-carnitine  (mitochondria)
   Genes: CRAT or CPT2

98. HMR 2760 (HMR_2760)
   L-carnitine [cytosol] + ocosatetraenoylcarnitine [mitochondria] <-> L-carnitine [mitochondria] + ocosatetraenoylcarnitine [cytosol]
   Genes: SLC25A20 or SLC25A29 or SLC22A4

99. HMR_2761, EC 2.3.1.7
   (7Z,10Z,13Z,16Z)-docosatetraenoyl-CoA + L-carnitine <-> CoA + ocosatetraenoylcarnitine  (mitochondria)
   Genes: CRAT or CPT2

100. HMR 2764 (HMR_2764)
   (4Z,7Z,10Z,13Z,16Z)-docosapentaenoylcarnitine [cytosol] + L-carnitine [mitochondria] <-> (4Z,7Z,10Z,13Z,16Z)-docosapentaenoylcarnitine [mitochondria] + L-carnitine [cytosol]
   Genes: SLC25A20 or SLC25A29 or SLC22A4

101. HMR_2766, EC 2.3.1.7
   (4Z,7Z,10Z,13Z,16Z)-docosapentaenoyl-CoA + L-carnitine <-> (4Z,7Z,10Z,13Z,16Z)-docosapentaenoylcarnitine + CoA  (mitochondria)
   Genes: CRAT or CPT2

102. HMR 2769 (HMR_2769)
   eicosadienoylcarnitine [mitochondria] + L-carnitine [cytosol] <-> eicosadienoylcarnitine [cytosol] + L-carnitine [mitochondria]
   Genes: SLC25A20 or SLC25A29 or SLC22A4

103. Carnitine O-Acetyltransferase (HMR_2770), EC 2.3.1.7
   (11Z,14Z)-eicosadienoyl-CoA + L-carnitine <-> CoA + eicosadienoylcarnitine  (mitochondria)
   Genes: CRAT or CPT2

104. HMR 2772 (HMR_2772)
   (13Z,16Z)-docosadienoylcarnitine [cytosol] + L-carnitine [mitochondria] <-> (13Z,16Z)-docosadienoylcarnitine [mitochondria] + L-carnitine [cytosol]
   Genes: SLC25A20 or SLC25A29 or SLC22A4

105. Carnitine O-Acetyltransferase (HMR_2773), EC 2.3.1.7
   (13Z,16Z)-docosadienoyl-CoA + L-carnitine <-> (13Z,16Z)-docosadienoylcarnitine + CoA + H+  (mitochondria)
   Genes: CRAT or CPT2

106. HMR 2775 (HMR_2775)
   10,13,16-docosatrienoylcarnitine [cytosol] + L-carnitine [mitochondria] <-> 10,13,16-docosatrienoylcarnitine [mitochondria] + L-carnitine [cytosol]
   Genes: SLC25A20 or SLC25A29 or SLC22A4

107. Carnitine O-Acetyltransferase (HMR_2776), EC 2.3.1.7
   10,13,16-docosatrienoyl-CoA + L-carnitine <-> 10,13,16-docosatrienoylcarnitine + CoA  (mitochondria)
   Genes: CRAT or CPT2

108. HMR_3519
   4(R),8-dimethyl-nonanoyl-CoA + L-carnitine <-> 4,8-dimethylnonanoylcarnitine + CoA  (mitochondria)

109. HMR_2745, EC 2.3.1.7
   CoA + linoleic-carnitine -> L-carnitine + linoleoyl-CoA  (mitochondria)
   Genes: CRAT or CPT2

Genes: SLC25A20, CRAT, CPT2, CROT, SLC25A29, SLC22A4